Diaphorobacter-nitroreducens (paromita98/RECONSTRUCTION-OF-GENOME-SCALE-METABOLIC-MODEL): pyruvate fermentation to butanoate
Organism: Diaphorobacter nitroreducens
29 reactions and 22 genes.

- NAD + (S)-3-Hydroxybutyryl-CoA ⇌ H+ + NADH + Acetoacetyl-CoA in the cytosol. (S)-3-Hydroxybutanoyl-CoA:NAD+ oxidoreductase (EC 1.1.1.35), encoded by NZ_CP016278_1_3775333_3777411 or NZ_CP016278_1_683472_685577.
- 2 Acetyl-CoA ⇌ CoA + Acetoacetyl-CoA in the cytosol. Acetyl-CoA:acetyl-CoA C-acetyltransferase (EC 2.3.1.9), encoded by NZ_CP016278_1_1199726_1200907 or NZ_CP016278_1_1257000_1255831 or NZ_CP016278_1_2636002_2634809 or NZ_CP016278_1_3091537_3090332 or NZ_CP016278_1_3112547_3111384 or NZ_CP016278_1_3206280_3207449 or NZ_CP016278_1_3730617_3731780 or NZ_CP016278_1_3777578_3778768 or NZ_CP016278_1_3934413_3935609 or NZ_CP016278_1_685629_686795 or NZ_CP016278_1_824498_825670.
- (S)-3-Hydroxybutyryl-CoA ⇌ H2O + Crotonyl-CoA in the cytosol. (S)-3-Hydroxybutanoyl-CoA hydro-lyase (EC 4.2.1.150), no gene assigned.
- (R)-3-Hydroxybutanoyl-CoA ⇌ H2O + Crotonyl-CoA in the cytosol. (3R)-3-Hydroxybutanoyl-CoA hydro-lyase (EC 4.2.1.150), no gene assigned.
- H2O + H+ + Crotonyl-CoA ⇌ 3-Hydroxybutanoyl-CoA in the cytosol. rxn03874 (EC 4.2.1.150), no gene assigned.
- 2 NADH + Crotonyl-CoA + 2 Oxidizedferredoxin → 2 NAD + Butyryl-CoA + 2 Reducedferredoxin in the cytosol. Butyryl-CoA dehydrogenase (Etf complex) (EC 1.3.1.109), encoded by NZ_CP016278_1_1114588_1115733 or NZ_CP016278_1_3084849_3083740 or NZ_CP016278_1_3114427_3115554 or NZ_CP016278_1_3726821_3728005 or NZ_CP016278_1_3732605_3733732 or NZ_CP016278_1_375256_374084.
- Phosphate + Butyryl-CoA ⇌ CoA + Butanoylphosphate in the cytosol. butanoyl-CoA:phosphate butanoyltransferase (EC 2.3.1.19), encoded by NZ_CP016278_1_828266_829117.
- Acetyl-CoA + Butyryl-CoA ⇌ CoA + 3-Oxohexanoyl-CoA in the cytosol. butanoyl-CoA:acetyl-CoA C-butanoyltransferase (EC 2.3.1.9, 2.3.1.16), encoded by NZ_CP016278_1_1199735_1200904 or NZ_CP016278_1_824498_825670.
- NAD + (S)-Hydroxyhexanoyl-CoA ⇌ H+ + NADH + 3-Oxohexanoyl-CoA in the cytosol. (S)-Hydroxyhexanoyl-CoA:NAD+ oxidoreductase (EC 1.1.1.35), encoded by NZ_CP016278_1_3775333_3777411 or NZ_CP016278_1_683472_685577.
- H+ + CO2 + Acetyl-CoA + 2 Reducedferredoxin ⇌ Pyruvate + CoA + 2 Oxidizedferredoxin in the cytosol. pyruvate ferredoxin oxidoreductase (EC 1.2.7.1, 1.2.7.2), no gene assigned.
- 2 H+ + Pyruvate + CoA + FMN → CO2 + Acetyl-CoA + FMNH2 in the cytosol. PDH2 (EC 1.2.7.1, 1.2.7.2), no gene assigned.
- CoA + 2-Oxobutyrate + 2 Oxidizedferredoxin → H+ + CO2 + Propionyl-CoA + 2 Reducedferredoxin in the cytosol. 2-oxobutanoate:ferredoxin 2-oxidoreductase (CoA-propionylating) (EC 1.2.7.1, 1.2.7.2), no gene assigned.
- NAD + (S)-3-Hydroxyhexadecanoyl-CoA ⇌ H+ + NADH + 3-Oxopalmitoyl-CoA in the cytosol. (S)-3-Hydroxyhexadecanoyl-CoA:NAD+ oxidoreductase (EC 1.1.1.35), encoded by NZ_CP016278_1_3775333_3777411 or NZ_CP016278_1_683472_685577.
- NAD + (S)-3-Hydroxydodecanoyl-CoA ⇌ H+ + NADH + 3-Oxododecanoyl-CoA in the cytosol. (S)-3-Hydroxydodecanoyl-CoA:NAD+ oxidoreductase (EC 1.1.1.35), encoded by NZ_CP016278_1_3775333_3777411 or NZ_CP016278_1_683472_685577.
- NAD + (S)-Hydroxydecanoyl-CoA ⇌ H+ + NADH + 3-Oxodecanoyl-CoA in the cytosol. (S)-Hydroxydecanoyl-CoA:NAD+ oxidoreductase (EC 1.1.1.35), encoded by NZ_CP016278_1_3775333_3777411 or NZ_CP016278_1_683472_685577.
- NAD + (S)-Hydroxyoctanoyl-CoA ⇌ H+ + NADH + 3-Oxooctanoyl-CoA in the cytosol. (S)-Hydroxyoctanoyl-CoA:NAD+ oxidoreductase (EC 1.1.1.35), encoded by NZ_CP016278_1_3775333_3777411 or NZ_CP016278_1_683472_685577.
- NAD + 3alpha,7alpha,24-Trihydroxy-5beta-cholestanoyl-CoA ⇌ H+ + NADH + 3alpha,7alpha-Dihydroxy-5beta-24-oxocholestanoyl-CoA in the cytosol. 3alpha,7alpha,24-trihydroxy-5beta-cholestanoyl-CoA:NAD+ oxidoreductase (EC 1.1.1.35), encoded by NZ_CP016278_1_3775333_3777411 or NZ_CP016278_1_683472_685577.
- NAD + 3alpha,7alpha,12alpha,24-Tetrahydroxy-5beta-cholestanoyl-CoA ⇌ H+ + NADH + 3alpha,7alpha,12alpha-Trihydroxy-5beta-24-oxocholestanoyl-CoA in the cytosol. 3alpha,7alpha,12alpha,24-tetrahydroxy-5beta-cholestanoyl-CoA:NAD+ oxidoreductase (EC 1.1.1.35), encoded by NZ_CP016278_1_3775333_3777411 or NZ_CP016278_1_683472_685577.
- NAD + (24R,25R)-3alpha,7alpha,12alpha,24-Tetrahydroxy-5beta-cholestan-26- oyl-CoA ⇌ H+ + NADH + 3alpha,7alpha,12alpha-Trihydroxy-5beta-24-oxocholestanoyl-CoA in the cytosol. 3alpha,7alpha,12alpha,24-tetrahydroxy-5beta-cholestanoyl-CoA:NAD+ oxidoreductase (EC 1.1.1.35), encoded by NZ_CP016278_1_3775333_3777411 or NZ_CP016278_1_683472_685577.
- NAD + (Hydroxymethylphenyl)succinyl-CoA ⇌ H+ + NADH + Benzoylsuccinyl-CoA in the cytosol. (3S)-3-Hydroxyacyl-CoA:NAD+ oxidoreductase (EC 1.1.1.35), encoded by NZ_CP016278_1_3775333_3777411 or NZ_CP016278_1_683472_685577.
- H+ + NADH + 3-Oxoadipyl-CoA → NAD + (3S)-3-Hydroxyadipyl-CoA in the cytosol. (S)-3-hydroxyacyl-CoA:NAD+ oxidoreductase (EC 1.1.1.35), encoded by NZ_CP016278_1_3775333_3777411 or NZ_CP016278_1_683472_685577.
- NAD + (S)-3-Hydroxyacyl-CoA ⇌ H+ + NADH + 3-Oxoacyl-CoA in the cytosol. (3S)-3-Hydroxyacyl-CoA:NAD+ oxidoreductase (EC 1.1.1.35), encoded by NZ_CP016278_1_3775333_3777411 or NZ_CP016278_1_683472_685577.
- H+ + NADH + 3-Oxotetradecanoyl-CoA → NAD + (S)-3-Hydroxytetradecanoyl-CoA in the cytosol. (S)-3-Hydroxytetradecanoyl-CoA:NAD+ oxidoreductase (EC 1.1.1.35), encoded by NZ_CP016278_1_3775333_3777411 or NZ_CP016278_1_683472_685577.
- NAD + 3-Hydroxy-OPC8-CoA ⇌ H+ + NADH + 3-Oxo-OPC8-CoA in the cytosol. rxn07680 (EC 1.1.1.35), encoded by NZ_CP016278_1_3775333_3777411 or NZ_CP016278_1_683472_685577.
- NAD + 3-Hydroxy-OPC6-CoA ⇌ H+ + NADH + 3-Oxo-OPC6-CoA in the cytosol. rxn07684 (EC 1.1.1.35), encoded by NZ_CP016278_1_3775333_3777411 or NZ_CP016278_1_683472_685577.
- NAD + 3-Hydroxy-OPC4-CoA ⇌ H+ + NADH + 3-Oxo-OPC4-CoA in the cytosol. rxn07688 (EC 1.1.1.35), encoded by NZ_CP016278_1_3775333_3777411 or NZ_CP016278_1_683472_685577.
- NAD + 3-Hydroxy-5-methylhex-4-enoyl-CoA ⇌ H+ + NADH + 5-Methyl-3-oxo-4-hexenoyl-CoA in the cytosol. 3-hydroxy-5-methylhex-4-enoyl-CoA:NAD+ oxidoreductase (EC 1.1.1.35), encoded by NZ_CP016278_1_3775333_3777411 or NZ_CP016278_1_683472_685577.
- NAD + (S)-3-Hydroxyoctadecanoyl-CoA → H+ + NADH + 3-Oxostearoyl-CoA in the cytosol. 3-hydroxyacyl-CoA dehydrogenase (3-oxooctadecanoyl-CoA) (EC 1.1.1.35), encoded by NZ_CP016278_1_3775333_3777411 or NZ_CP016278_1_683472_685577.
- NAD + (2R)-3-hydroxy-2-methylpropanoate ⇌ H+ + NADH + (2S)-2-methyl-3-oxopropanoate in the cytosol. 3-Hydroxy-2-methylpropanoate:NAD+ oxidoreductase (EC 1.1.1.35), encoded by NZ_CP016278_1_3775333_3777411 or NZ_CP016278_1_683472_685577 or NZ_CP016278_1_1116333_1117208.

Genes: NZ_CP016278_1_1199726_1200907, NZ_CP016278_1_1257000_1255831, NZ_CP016278_1_2636002_2634809, NZ_CP016278_1_3091537_3090332, NZ_CP016278_1_3112547_3111384, NZ_CP016278_1_3206280_3207449, NZ_CP016278_1_3730617_3731780, NZ_CP016278_1_3777578_3778768, NZ_CP016278_1_3934413_3935609, NZ_CP016278_1_685629_686795, NZ_CP016278_1_824498_825670, NZ_CP016278_1_828266_829117, NZ_CP016278_1_1199735_1200904, NZ_CP016278_1_3775333_3777411, NZ_CP016278_1_683472_685577, NZ_CP016278_1_1116333_1117208, NZ_CP016278_1_1114588_1115733, NZ_CP016278_1_3084849_3083740, NZ_CP016278_1_3114427_3115554, NZ_CP016278_1_3726821_3728005, NZ_CP016278_1_3732605_3733732, NZ_CP016278_1_375256_374084